AGORA 1.03 Enterococcus saccharolyticus DSM8903: Biotin metabolism
Organism: Enterococcus saccharolyticus DSM8903
5 reactions and 5 genes.

1. 8-amino-7-oxononanoate synthase, EC 2.3.1.47
   L-alanine + H+ + Pimeloyl-CoA ⇌ 8-Amino-7-oxononanoate + CO2 + CoA  (cytosol)
   Genes: g.1031.peg.305

2. adenosylmethionine-8-amino-7-oxononanoate transaminase, EC 2.6.1.62
   8-Amino-7-oxononanoate + S-Adenosyl-L-methionine ⇌ S-Adenosyl-4-methylthio-2-oxobutanoate + 7,8-Diaminononanoate  (cytosol)
   Genes: g.1031.peg.2694

3. dethiobiotin synthase, EC 6.3.3.3
   ATP + CO2 + 7,8-Diaminononanoate → ADP + Dethiobiotin + 3 H+ + phosphate  (cytosol)
   Genes: g.1031.peg.2931

4. Biotin synthase, EC 2.8.1.6
   S-Adenosyl-L-methionine + Dethiobiotin + Sulfur → Biotin + 5-Deoxyadenosine + H+ + L-methionine  (cytosol)
   Genes: g.1031.peg.2772

5. biotin-carboxyl-carrier-protein:carbon-dioxide ligase (ADP-forming)
   Holocarboxylase (biotin covalent bound to Lys residue of apoC) + ATP + Bicarbonate → ADP + Carboxybiotin-carboxyl-carrier protein + H+ + phosphate  (cytosol)
   Genes: unknown genes and g.1031.peg.74